Membrane Lipid Metabolism in an organism or community that the file does not name
Subsystem of LF_bin_15_pep (JianfengLiu1/Biohydrogen_GEMs_iMeta), a genome-scale metabolic model of an organism or community that the file does not name. It holds 3 reactions and 5 genes.
The model file names no subsystems; reactions are grouped by the subsystem or pathway that their identifiers have in BiGG, VMH, KEGG or MetaCyc, so a group may be only a fragment of its pathway.

reaction | equation | compartment | EC | gene rule | PMID
Acetyl-CoA carboxylase | Acetyl-CoA + ATP + Bicarbonate -> ADP + H+ + Malonyl CoA + Phosphate | cytosol | 6.4.1.2 | LF_bin_15_GM001340 or LF_bin_15_GM001862 or (LF_bin_15_GM001340 and LF_bin_15_GM001726) or (LF_bin_15_GM001340 and LF_bin_15_GM001727) or (LF_bin_15_GM001340 and LF_bin_15_GM001726 and LF_bin_15_GM001727) | -
Acyl-CoA dehydrogenase (butanoyl-CoA) | Butanoyl-CoA + FAD -> Crotonoyl-CoA + FADH2 | cytosol | 1.3.3.6, 1.3.8.1, 1.3.8.7, 1.3.99.-, 1.3.99.3 | - | -
Acyl-CoA dehydrogenase (butanoyl-CoA) | Crotonoyl-CoA + FADH2 -> Butanoyl-CoA + FAD | cytosol | - | LF_bin_15_GM001952 | -

Genes: LF_bin_15_GM001340, LF_bin_15_GM001862, LF_bin_15_GM001726, LF_bin_15_GM001727, LF_bin_15_GM001952